1-Acyl-sn-glycero-3-phosphoethanolamine (N-C14:0) metabolism (SMP0695782)

Organism: Neisseria macacae ATCC 33926
Category: Metabolite Pathway / Metabolic
Propagated by homology from SMP0653278

Summary
The metabolism of 1-Acyl-sn-glycero-3-phosphoethanolamine compounds represents a tightly coordinated sequence of biosynthetic and degradative processes that connect lipid metabolism with central carbon pathways such as glycolysis. The pathway typically begins with the formation of glycerol 3-phosphate, generated through the NADPH-dependent reduction of dihydroxyacetone phosphate (DHAP) by glycerol-3-phosphate dehydrogenase, linking the lipid pathway to glycolytic intermediates. This glycerol 3-phosphate then serves as a foundational scaffold for phospholipid biosynthesis. In the first acylation step, glycerol-3-phosphate acyltransferase transfers an acyl group from a corresponding acyl-CoA (such as lauroyl-, myristoyl-, or palmitoyl-CoA) to the sn-1 position, producing a lysophosphatidic acid (LysoPA) species. A second acyl chain, typically unsaturated, is added at the sn-2 position by 1-acylglycerol-3-phosphate O-acyltransferase, forming a fully acylated phosphatidic acid (PA). This PA is then activated by CDP-diglyceride synthetase using cytidine triphosphate (CTP) to yield CDP-diacylglycerol (CDP-DG), a key intermediate in the biosynthesis of phospholipids. Through the action of phosphatidylserine synthase, L-serine is incorporated to form phosphatidylserine (PS), which is subsequently decarboxylated by phosphatidylserine decarboxylase to produce phosphatidylethanolamine (PE). This PE can then undergo N-acylation of its ethanolamine headgroup, catalyzed by phospholipase A1, which transfers an additional acyl group (often saturated) from an acyl-CoA to form 1-Acyl-sn-glycero-3-phosphoethanolamine (N-acyl-PE). At this point, the N-acyl-PE molecule may function as a membrane-associated signaling or structural lipid. However, it can also be routed back into central metabolism. Glycerophosphoryl diester phosphodiesterase hydrolyzes the compound to yield 1-acyl-sn-glycerol 3-phosphate, ethanolamine, and a proton. The liberated ethanolamine is further catabolized by ethanolamine ammonia-lyase, which converts it into acetaldehyde and ammonia. Acetaldehyde is then oxidized by acetaldehyde dehydrogenase in the presence of NAD⁺ and Coenzyme A to form acetyl-CoA, a core metabolic intermediate that feeds directly into the TCA cycle or glycolysis via the acetyl-CoA.